myb71 (jotech/gapseq): thiazole component of thiamine diphosphate biosynthesis II
Organism: an organism or community that the file does not name
16 reactions and 9 genes.

1. glycine:oxygen oxidoreductase (deaminating) (rxn00269_c0), EC 1.4.3.3
   H2O + O2 + Glycine → H2O2 + Glyoxalate + NH3  (cytosol)
   Genes: MYb71_1_2315 or MYb71_2_1093
   KEGG R00366; MetaNetX MNXR100352

2. D-Ornithine:oxygen oxidoreductase (deaminating) (rxn01778_c0), EC 1.4.3.3
   H2O + O2 + D-Ornithine → H2O2 + NH3 + 2-Oxo-5-aminovalerate  (cytosol)
   Genes: MYb71_1_2315 or MYb71_2_1093
   KEGG R02457; MetaNetX MNXR97759

3. D-Proline:oxygen oxidoreductase (deaminating) (rxn02071_c0), EC 1.4.3.3
   O2 + D-Proline → H+ + H2O2 + 1-Pyrroline-2-carboxylate  (cytosol)
   Genes: MYb71_1_2315 or MYb71_2_1093
   KEGG R02894; MetaNetX MNXR107807

4. D-Arginine:oxygen oxidoreductase (deaminating) (rxn02091_c0), EC 1.4.3.3
   H2O + O2 + D-Arginine → H2O2 + NH3 + 2-Oxo-5-guanidinopentanoate  (cytosol)
   Genes: MYb71_1_2315 or MYb71_2_1093
   KEGG R02923; MetaNetX MNXR97150

5. cis-4-Hydroxy-D-proline:oxygen oxidoreductase (deaminating) (rxn02946_c0), EC 1.4.3.3
   O2 + cis-4-Hydroxy-D-proline → H+ + H2O2 + 1-Pyrroline-4-hydroxy-2-carboxylate  (cytosol)
   Genes: MYb71_1_2315 or MYb71_2_1093
   KEGG R04221; MetaNetX MNXR108742

6. D-alanine:oxygen oxidoreductase (deaminating) (rxn04092_c0), EC 1.4.3.3
   H2O + O2 + D-Alanine → Pyruvate + H2O2 + NH3  (cytosol)
   Genes: MYb71_1_2315 or MYb71_2_1093
   KEGG R05861; MetaNetX MNXR97134

7. 1-Deoxy-D-xylulose-5-phosphate pyruvate-lyase (carboxylating) (rxn03909_c0), EC 2.2.1.7
   H+ + Pyruvate + Glyceraldehyde3-phosphate → CO2 + 1-deoxy-D-xylulose5-phosphate  (cytosol)
   Genes: MYb71_1_482
   KEGG R05636; MetaNetX MNXR97831

8. thiazole synthase (rxn27289_c0), EC 2.8.1.10
   1-deoxy-D-xylulose5-phosphate + Iminoglycine + C-terminal Gly-NH-CH(2)-C(O)SH residue → 2 H2O + C-terminal Gly-Gly residue + (2R,5Z)-4-methyl-5-[2-(phosphonatooxy)ethylidene]-2,5-dihydro-1,3-thiazole-2-carboxylate  (cytosol)
   Genes: MYb71_1_220

9. ATP:[ThiS] adenylyltransferase (rxn25839_c0), EC 2.7.7.73
   ATP + C-terminal Gly-Gly residue → PPi + Adenylated-ThiS-Proteins  (cytosol)
   Genes: MYb71_1_4

10. RXN-9788 (rxn25838_c0), EC 2.8.1.7
   2 Reducedferredoxin + a ThiI persulfide + Adenylated-ThiS-Proteins → AMP + 2 Oxidizedferredoxin + a [ThiI sulfur-carrier protein]-L-cysteine + C-terminal Gly-NH-CH(2)-C(O)SH residue  (cytosol)
   Genes: MYb71_1_1134 or MYb71_1_1139 or MYb71_3_154 or MYb71_3_75

11. RXN-9787 (rxn25837_c0), EC 2.8.1.7
   L-Cysteine + a [ThiI sulfur-carrier protein]-L-cysteine → L-Alanine + a ThiI persulfide  (cytosol)
   Genes: MYb71_1_1134 or MYb71_1_1139 or MYb71_3_154 or MYb71_3_75

12. sarcosine:oxygen oxidoreductase (deaminating) (rxn04093_c0), EC 1.4.3.3, 1.4.3.19
   H2O + O2 + Sarcosine → H2O2 + Glyoxalate + Methanamine  (cytosol)
   Genes: MYb71_1_2315
   KEGG R05862; MetaNetX MNXR109895

13. N-ethylglycine:oxygen oxidoreductase (deaminating) (rxn04094_c0), EC 1.4.3.3, 1.4.3.19
   H2O + O2 + N-Ethylglycine → H2O2 + Glyoxalate + Ethylamine  (cytosol)
   Genes: MYb71_1_2315
   KEGG R05863; MetaNetX MNXR109896

14. cephalosporin C:oxygen oxidoreductase (deaminating) (rxn05110_c0), EC 1.4.3.3
   H2O + O2 + Cephalosporin C → H2O2 + NH3 + 7-(5-Carboxyl-5-oxopentanyl)aminocephalosporinate  (cytosol)
   Genes: MYb71_1_2315 or MYb71_2_1093
   KEGG R07400; MetaNetX MNXR111049

15. D-Amino-acid:oxygen oxidoreductase (deaminating) (rxn05978_c0), EC 1.4.3.3
   H2O + H+ + O2 + D-Amino acid → H2O2 + NH3 + 2-Oxo acid  (cytosol)
   Genes: MYb71_1_2315 or MYb71_2_1093
   KEGG R01340; MetaNetX MNXR106934

16. glycine oxidase (rxn23045_c0), EC 1.4.3.3, 1.4.3.19
   O2 + Glycine → H+ + H2O2 + Iminoglycine  (cytosol)
   Genes: MYb71_1_2315

Genes: MYb71_1_2315, MYb71_2_1093, MYb71_1_482, MYb71_1_1134, MYb71_1_1139, MYb71_3_154, MYb71_3_75, MYb71_1_4, MYb71_1_220